One subsystem of Path2Models BMID000000141299, a genome-scale metabolic model of Mycoplasma putrefaciens (strain ATCC 15718 / NCTC 10155 / C30 KS-1 / KS-1): 14 reactions and 25 genes.
The model assigns no subsystems; reactions are grouped by the KEGG pathway of their KEGG reaction, so a group may be only a fragment of its pathway. Arrows are two-way because the pipeline did not curate directions.

- D-fructofuranose 1,6-bisphosphate(4-) ⇌ D-glyceraldehyde 3-phosphate + glycerone phosphate in the intracellular. D-fructose-1,6-bisphosphate D-glyceraldehyde-3-phosphate-lyase (glycerone-phosphate-forming) (EC 4.1.2.13), encoded by MPUT_0683 or MetaCyc_GJUK_683_MONOMER.
- H(+) + ADP + glycerone phosphate ⇌ ATP + glycerone in the intracellular. ATP:glycerone phosphotransferase (EC 2.7.1.29), encoded by MPUT_0042 or MPUT_0043 or MetaCyc_GJUK_42_MONOMER or MetaCyc_GJUK_43_MONOMER.
- 3-phospho-D-glycerate ⇌ 2-phospho-D-glycerate in the intracellular. 2-Phospho-D-glycerate 2,3-phosphomutase (EC 5.4.2.1, 5.4.2.4), encoded by MPUT_0598 or MetaCyc_GJUK_598_MONOMER.
- H2O + phosphoenolpyruvate ⇌ 2-phospho-D-glycerate in the intracellular. 2-phospho-D-glycerate hydro-lyase (phosphoenolpyruvate-forming) (EC 4.2.1.11), encoded by MPUT_0576 or MetaCyc_GJUK_576_MONOMER.
- H(+) + D-fructofuranose 1,6-bisphosphate(4-) + ADP ⇌ ATP + beta-D-fructofuranose 6-phosphate(2-) in the intracellular. ATP:D-fructose-6-phosphate 1-phosphotransferase (EC 2.7.1.11), encoded by MPUT_0568 or MetaCyc_GJUK_568_MONOMER.
- H2O + D-fructofuranose 1,6-bisphosphate(4-) ⇌ beta-D-fructofuranose 6-phosphate(2-) + phosphate in the intracellular. D-Fructose-1,6-bisphosphate 1-phosphohydrolase (EC 3.1.3.11), encoded by MPUT_0568.
- CoA + acetyl phosphate(2-) ⇌ acetyl-CoA(4-) + phosphate in the intracellular. acetyl-CoA:phosphate acetyltransferase (EC 2.3.1.8), encoded by MPUT_0555 or MetaCyc_GJUK_555_MONOMER.
- H(+) + CO(2) + reduced ferredoxin + acetyl-CoA(4-) ⇌ CoA + oxidized ferredoxin + pyruvate in the intracellular. pyruvate:ferredoxin 2-oxidoreductase (CoA-acetylating) (EC 1.2.7.-, 1.2.7.1), encoded by MPUT_0556 or MPUT_0557 or MPUT_0558 or MPUT_0559 or MPUT_0564.
- H2O + pyruvate + ATP ⇌ 2 H(+) + AMP + phosphoenolpyruvate + phosphate in the intracellular. ATP:pyruvate,water phosphotransferase (EC 2.7.9.2), encoded by MPUT_0567.
- acetyl phosphate(2-) + ADP ⇌ acetate + ATP in the intracellular. ATP:acetate phosphotransferase (EC 2.7.2.1, 2.7.2.15), encoded by MPUT_0554 or MetaCyc_GJUK_554_MONOMER.
- H(+) + NADH(2-) + oxaloacetate ⇌ NAD(+) + (S)-malate in the intracellular. (S)-malate:NAD+ oxidoreductase (EC 1.1.1.299, 1.1.1.37, 1.1.1.38), encoded by MetaCyc_GJUK_32_MONOMER.
- (6R)-5,10-methylenetetrahydrofolate + H2O + glycine ⇌ L-serine + (6S)-5,6,7,8-tetrahydrofolate in the intracellular. 5,10-Methylenetetrahydrofolate:glycine hydroxymethyltransferase (EC 2.1.2.1), encoded by MPUT_0070 or MetaCyc_GJUK_70_MONOMER.
- H2O + glycine + 5,10-methylenetetrahydromethanopterin(3-) ⇌ L-serine + 5,6,7,8-tetrahydromethanopterin(3-) in the intracellular. 5,10-methylenetetrahydromethanopterin:glycine hydroxymethyltransferase (EC 2.1.2.-, 2.1.2.1), encoded by MPUT_0070.
- L-serine + glyoxylate ⇌ glycine + 3-hydroxypyruvate in the intracellular. L-Serine:glyoxylate aminotransferase (EC 2.6.1.45), encoded by MPUT_0070.

Genes: MPUT_0683, MetaCyc_GJUK_683_MONOMER, MPUT_0576, MetaCyc_GJUK_576_MONOMER, MPUT_0598, MetaCyc_GJUK_598_MONOMER, MPUT_0568, MetaCyc_GJUK_568_MONOMER, MPUT_0070, MetaCyc_GJUK_70_MONOMER, MPUT_0555, MetaCyc_GJUK_555_MONOMER, MPUT_0554, MetaCyc_GJUK_554_MONOMER, MPUT_0042, MPUT_0043, MetaCyc_GJUK_42_MONOMER, MetaCyc_GJUK_43_MONOMER, MPUT_0556, MPUT_0557, MPUT_0558, MPUT_0559, MPUT_0564, MPUT_0567, MetaCyc_GJUK_32_MONOMER

Subsystem: Methane metabolism